# Protein export - Xylella fastidiosa subsp. sandyi Ann-1
KEGG pathway xfs03060
Organism: Xylella fastidiosa subsp. sandyi Ann-1 (Prokaryotes > Bacteria > other Gammaproteobacteria > Xylella)
The steps and any description are KEGG's general ones. This genome's genes are matched to them by orthology.
Class: Genetic Information Processing > Folding, sorting and degradation

[Genes]
secY (D934_03415): preprotein translocase subunit SecY [K03076]
D934_00220: preprotein translocase subunit SecE [K03073]
D934_02290: preprotein translocase subunit SecG [K03075]
secD (D934_01910): preprotein translocase subunit SecD [K03072]
D934_01915: preprotein translocase subunit SecF [K03074]
D934_01905: preprotein translocase subunit YajC [K03210]
D934_00900: insertase [K03217]
secA (D934_13130): preprotein translocase subunit SecA [K03070; EC 7.4.2.8]
D934_07305: preprotein translocase subunit SecB [K03071]
D934_01225: signal recognition particle [K03106; EC 3.6.5.4]
D934_09505: cell division protein FtsY [K03110]
tatA (D934_12020): preprotein translocase subunit TatA [K03116]
D934_12030: preprotein translocase subunit TatC [K03118]
D934_05975: signal peptidase [K03100; EC 3.4.21.89]
D934_11260: peptidase A8 [K03101; EC 3.4.23.36]
